Glycolysis / Gluconeogenesis - Methanosarcina barkeri 3
KEGG pathway mbak00010
Organism: Methanosarcina barkeri 3 (Prokaryotes > Archaea > Methanobacteriota > Methanosarcina)
Derived from the reference map by orthology, which does not show that the pathway is active here.
Class: Metabolism > Carbohydrate metabolism

Glycolysis is the process of converting glucose into pyruvate and generating small amounts of ATP (energy) and NADH (reducing power). It is a central pathway that produces important precursor metabolites: six-carbon compounds of glucose-6P and fructose-6P and three-carbon compounds of glycerone-P, glyceraldehyde-3P, glycerate-3P, phosphoenolpyruvate, and pyruvate. Acetyl-CoA, another important precursor metabolite, is produced by oxidative decarboxylation of pyruvate. When the enzyme genes of this pathway are examined in completely sequenced genomes, the reaction steps of three-carbon compounds from glycerone-P to pyruvate form a conserved core module, which is found in almost all organisms and which sometimes contains operon structures in bacterial genomes. Gluconeogenesis is a synthesis pathway of glucose from noncarbohydrate precursors. It is essentially a reversal of glycolysis with minor variations of alternative paths.

Glycolysis (Embden-Meyerhof pathway), glucose => pyruvate (module M00001, complete in this genome):
1. alpha-D-Glucose => alpha-D-Glucose 6-phosphate. alpha-D-Glucose + ADP <=> alpha-D-Glucose 6-phosphate + AMP (R09085, EC 2.7.1.147). Catalysed by ADP-dependent phosphofructokinase/glucokinase: MSBR3_2515, MSBR3_2516.
2. alpha-D-Glucose 6-phosphate <=> D-Fructose 6-phosphate (R13199, EC 5.3.1.9). Catalysed by glucose-6-phosphate isomerase, archaeal: MSBR3_1758.
3. D-Fructose 6-phosphate => D-Fructose 1,6-bisphosphate. ADP + D-Fructose 6-phosphate <=> AMP + D-Fructose 1,6-bisphosphate (R05805, EC 2.7.1.146). Catalysed by ADP-dependent phosphofructokinase/glucokinase: MSBR3_2515, MSBR3_2516.
4. D-Fructose 1,6-bisphosphate <=> Glycerone phosphate + D-Glyceraldehyde 3-phosphate (R01068, EC 4.1.2.13). Catalysed by fructose-bisphosphate aldolase / 6-deoxy-5-ketofructose 1-phosphate synthase: MSBR3_2683; fructose-bisphosphate aldolase / 2-amino-3,7-dideoxy-D-threo-hept-6-ulosonate synthase: MSBR3_2364, MSBR3_2087.
5. Glycerone phosphate <=> D-Glyceraldehyde 3-phosphate. D-Glyceraldehyde 3-phosphate <=> Glycerone phosphate (R01015, EC 5.3.1.1). Catalysed by triosephosphate isomerase (TIM): MSBR3_2374.
6. D-Glyceraldehyde 3-phosphate <=> 3-Phospho-D-glyceroyl phosphate. D-Glyceraldehyde 3-phosphate + Orthophosphate + NAD+ <=> 3-Phospho-D-glyceroyl phosphate + NADH + H+ (R01061, EC 1.2.1.59). Catalysed by glyceraldehyde-3-phosphate dehydrogenase (NAD(P)+) (phosphorylating): MSBR3_1050, MSBR3_1146. Alternatively: D-Glyceraldehyde 3-phosphate + Orthophosphate + NADP+ <=> 3-Phospho-D-glyceroyl phosphate + NADPH + H+ (R01063, EC 1.2.1.59). Catalysed by glyceraldehyde-3-phosphate dehydrogenase (NAD(P)+) (phosphorylating): MSBR3_1050, MSBR3_1146.
7. 3-Phospho-D-glyceroyl phosphate <=> 3-Phospho-D-glycerate. ATP + 3-Phospho-D-glycerate <=> ADP + 3-Phospho-D-glyceroyl phosphate (R01512, EC 2.7.2.3). Catalysed by phosphoglycerate kinase: MSBR3_2525, MSBR3_1149.
8. 3-Phospho-D-glycerate <=> 2-Phospho-D-glycerate. 2-Phospho-D-glycerate <=> 3-Phospho-D-glycerate (R01518, EC 5.4.2.11, 5.4.2.12). Catalysed by 2,3-bisphosphoglycerate-dependent phosphoglycerate mutase: MSBR3_0788; 2,3-bisphosphoglycerate-independent phosphoglycerate mutase: MSBR3_1127, MSBR3_3249; 2,3-bisphosphoglycerate-independent phosphoglycerate mutase: MSBR3_2297.
9. 2-Phospho-D-glycerate <=> Phosphoenolpyruvate. 2-Phospho-D-glycerate <=> Phosphoenolpyruvate + H2O (R00658, EC 4.2.1.11). Catalysed by enolase 1/2/3: MSBR3_0567.
10. Phosphoenolpyruvate => Pyruvate. ATP + Pyruvate <=> ADP + Phosphoenolpyruvate (R00200, EC 2.7.1.40). Catalysed by pyruvate kinase: MSBR3_2682.

Further reactions:
- D-Fructose 1,6-bisphosphate => D-Fructose 6-phosphate. D-Fructose 1,6-bisphosphate + H2O <=> D-Fructose 6-phosphate + Orthophosphate (R00762, EC 3.1.3.11). Catalysed by fructose-1,6-bisphosphatase II: MSBR3_2550.
- Pyruvate <=> Acetyl-CoA. 2 Reduced ferredoxin + Acetyl-CoA + CO2 + 2 H+ <=> 2 Oxidized ferredoxin + Pyruvate + CoA (R01196, EC 1.2.7.1, 1.2.7.11). Catalysed by pyruvate ferredoxin oxidoreductase alpha subunit: MSBR3_3454; pyruvate ferredoxin oxidoreductase beta subunit: MSBR3_0188, MSBR3_3455; pyruvate ferredoxin oxidoreductase delta subunit: MSBR3_3453; pyruvate ferredoxin oxidoreductase gamma subunit: MSBR3_3452; 2-oxoglutarate/2-oxoacid ferredoxin oxidoreductase subunit alpha: MSBR3_1133; 2-oxoglutarate/2-oxoacid ferredoxin oxidoreductase subunit beta: MSBR3_1132.
- beta-D-Glucose <=> beta-D-Glucose 6-phosphate. beta-D-Glucose + ADP <=> beta-D-Glucose 6-phosphate + AMP (R09086, EC 2.7.1.147). Catalysed by ADP-dependent phosphofructokinase/glucokinase: MSBR3_2515, MSBR3_2516.
- alpha-D-Glucose 6-phosphate <=> beta-D-Glucose 6-phosphate (R02739, EC 5.3.1.9). Catalysed by glucose-6-phosphate isomerase, archaeal: MSBR3_1758.
- alpha-D-Glucose 6-phosphate <=> beta-D-Fructose 6-phosphate (R02740, EC 5.3.1.9). Catalysed by glucose-6-phosphate isomerase, archaeal: MSBR3_1758.
- Pyruvate <=> Phosphoenolpyruvate. ATP + Pyruvate + H2O <=> AMP + Phosphoenolpyruvate + Orthophosphate (R00199, EC 2.7.9.2). Catalysed by pyruvate, water dikinase: MSBR3_1126.
- Pyruvate <=> Phosphoenolpyruvate. ATP + Pyruvate + Orthophosphate <=> AMP + Phosphoenolpyruvate + Diphosphate (R00206, EC 2.7.9.1). Catalysed by pyruvate, orthophosphate dikinase: MSBR3_2032.
- Acetyl-CoA => Acetate. ATP + Acetate + CoA <=> ADP + Acetyl-CoA + Orthophosphate (R00229, EC 6.2.1.13). Catalysed by acetate---CoA ligase (ADP-forming) subunit alpha: MSBR3_1442; acetate---CoA ligase (ADP-forming) subunit beta: MSBR3_2534.
- Acetate => Acetyl-CoA. ATP + Acetate + CoA <=> AMP + Diphosphate + Acetyl-CoA (R00235, EC 6.2.1.1). Catalysed by acetyl-CoA synthetase: MSBR3_1067.
- Ethanol <=> Acetaldehyde. Ethanol + NAD+ <=> Acetaldehyde + NADH + H+ (R00754, EC 1.1.1.1). Catalysed by alcohol dehydrogenase: MSBR3_0624.
- D-Glucose 1-phosphate <=> alpha-D-Glucose 6-phosphate (R00959, EC 5.4.2.2). Catalysed by phosphomannomutase / phosphoglucomutase: MSBR3_2120.

Modules complete in this genome:
- Glycolysis, core module involving three-carbon compounds (M00002)
- Glycolysis (Embden-Meyerhof pathway), glucose => pyruvate (M00001)
- Pyruvate oxidation, pyruvate => acetyl-CoA (M00307)
